L-leucine degradation IV (Stickland reaction) in [Clostridium] innocuum
Subsystem of Clostridium_innocuum_HFG2 (aitorres2/Analysis-of-Metabolic-Interactions-in-a-Synthetic-Consortium-Including-Butyrogenic-Gut-Microbes), a genome-scale metabolic model of [Clostridium] innocuum. It holds 3 reactions and 1 gene.

- 2-Oxoglutarate + L-Leucine <=> L-Glutamate + 4MOP in the cytosol. L-Leucine:2-oxoglutarate aminotransferase (EC 2.6.1.42), encoded by contig_4_52524_51496. KEGG R01090; MetaNetX MNXR96229.
- 2-Oxoglutarate + L-Valine <=> L-Glutamate + 3-Methyl-2-oxobutanoate in the cytosol. L-Valine:2-oxoglutarate aminotransferase (EC 2.6.1.42), encoded by contig_4_52524_51496. KEGG R01214; MetaNetX MNXR96230.
- 2-Oxoglutarate + L-Isoleucine <=> L-Glutamate + 3MOP in the cytosol. L-Isoleucine:2-oxoglutarate aminotransferase (EC 2.6.1.42), encoded by contig_4_52524_51496. KEGG R02199; MetaNetX MNXR96228.